One subsystem of SRR9205822.asm1 (Gibbons-Lab/2021_microbiome_course_data), a genome-scale metabolic model of an organism or community that the file does not name: 12 reactions and 9 genes.
The model file names no subsystems; reactions are grouped by the subsystem or pathway that their identifiers have in BiGG, VMH, KEGG or MetaCyc, so a group may be only a fragment of its pathway.

1. N-Acetylneuraminate pyruvate-lyase, EC 2.5.1.56
   N-Acetyl-D-mannosamine + H2O + Phosphoenolpyruvate <-> N-Acetylneuraminate + Phosphate  (cytosol)
   Rhea 19273, 19274; KEGG R01804; MetaNetX MNXR95297

2. Murein D,D-carboxypeptidase (murein5p3p) (periplasm), EC 3.4.16.4
   H2O + Two linked disacharide pentapeptide and tripeptide murein units (uncrosslinked, middle of chain) -> D-Alanine + Two linked disacharide tetrapeptide and tripeptide murein units (uncrosslinked, middle of chain)  (periplasm)
   Genes: k141_21_161 or k141_83_65
   MetaNetX MNXR143209

3. Murein polymerizing transglycosylase
   2 Undecaprenyl-diphospho-N-acetylmuramoyl-(N-acetylglucosamine)-L-ala-D-glu-meso-2,6-diaminopimeloyl-D-ala-D-ala [cytosol] -> 2 H+ [cytosol] + Two linked disacharide pentapeptide murein units (uncrosslinked, middle of chain) [periplasm] + 2 Undecaprenyl diphosphate [cytosol]
   Genes: k141_10_128 or k141_11_105 or k141_21_57 or k141_46_33 or (k141_10_128 and k141_21_57) or (k141_21_57 and k141_46_33)
   MetaNetX MNXR143249

4. Murein crosslinking transpeptidase 1A:(A2pm->D-ala) (periplasm)
   Two linked disacharide pentapeptide murein units (uncrosslinked, middle of chain) -> D-Alanine + Two disacharide linked murein units, pentapeptide crosslinked tetrapeptide (A2pm->D-ala) (middle of chain)  (periplasm)
   Genes: k141_11_105 or k141_21_61 or k141_46_33 or k141_6_15 or (k141_46_33 and k141_6_15)
   MetaNetX MNXR101426

5. Murein D,D-carboxypeptidase (murein5px4p) (periplasm), EC 3.4.16.4
   H2O + Two disacharide linked murein units, pentapeptide crosslinked tetrapeptide (A2pm->D-ala) (middle of chain) -> D-Alanine + Two disacharide linked murein units, tetrapeptide corsslinked tetrapeptide (A2pm->D-ala) (middle of chain)  (periplasm)
   Genes: k141_21_161 or k141_83_65
   MetaNetX MNXR143206

6. Murein crosslinking transpeptidase 1B:(A2pm->A2pm) (periplasm)
   Two linked disacharide pentapeptide murein units (uncrosslinked, middle of chain) -> D-Alanyl-D-alanine + Two disacharide linked murein units, pentapeptide corsslinked tripeptide (A2pm->A2pm) (middle of chain)  (periplasm)
   Genes: k141_11_105 or k141_46_33
   MetaNetX MNXR143204

7. Murein L,D-carboxypeptidase (murein5px3p) (periplasm), EC 3.4.17.13
   H2O + Two disacharide linked murein units, pentapeptide corsslinked tripeptide (A2pm->A2pm) (middle of chain) -> D-Alanyl-D-alanine + Two disacharide linked murein units, tripeptide crosslinked tripeptide (A2pm->A2pm) (middle of chain)  (periplasm)
   MetaNetX MNXR143241

8. Murein D,D-carboxypeptidase (murein5p5p) (periplasm), EC 3.4.16.4
   H2O + Two linked disacharide pentapeptide murein units (uncrosslinked, middle of chain) -> D-Alanine + Two linked disacharide pentapeptide and tetrapeptide murein units (uncrosslinked, middle of chain)  (periplasm)
   Genes: k141_21_161 or k141_83_65
   MetaNetX MNXR101431

9. Murein D,D-carboxypeptidase (murein5p4p) (periplasm), EC 3.4.16.4
   H2O + Two linked disacharide pentapeptide and tetrapeptide murein units (uncrosslinked, middle of chain) -> D-Alanine + Two linked disacharide tetrapeptide murein units (uncrosslinked, middle of chain)  (periplasm)
   Genes: k141_21_161 or k141_83_65
   MetaNetX MNXR143208

10. Murein polymerizing transglycosylase 2 (three linked units)
   Two linked disacharide pentapeptide murein units (uncrosslinked, middle of chain) [periplasm] + Undecaprenyl-diphospho-N-acetylmuramoyl-(N-acetylglucosamine)-L-ala-D-glu-meso-2,6-diaminopimeloyl-D-ala-D-ala [cytosol] -> H+ [cytosol] + Three linked disacharide pentapeptide murein units (uncrosslinked, middle of chain) [periplasm] + Undecaprenyl diphosphate [cytosol]
   Genes: k141_10_128 or k141_11_105 or k141_21_57 or k141_46_33 or k141_95_230 or (k141_10_128 and k141_21_57) or (k141_21_57 and k141_46_33)
   MetaNetX MNXR143250

11. Murein crosslinking transpeptidase 1A:(A2pm->D-ala) (periplasm)
   Three linked disacharide pentapeptide murein units (uncrosslinked, middle of chain) -> 2 D-Alanine + Three disacharide linked murein units (pentapeptide crosslinked tetrapeptide (A2pm->D-ala) tetrapeptide corsslinked tetrapeptide (A2pm->D-ala)) (middle of chain)  (periplasm)
   Genes: k141_11_105 or k141_21_61 or k141_46_33 or k141_6_15 or (k141_46_33 and k141_6_15)
   MetaNetX MNXR143205

12. Murein D,D-carboxypeptidase (murein5px4px4p) (periplasm), EC 3.4.16.4
   H2O + Three disacharide linked murein units (pentapeptide crosslinked tetrapeptide (A2pm->D-ala) tetrapeptide corsslinked tetrapeptide (A2pm->D-ala)) (middle of chain) -> D-Alanine + Three disacharide linked murein units (tetrapeptide crosslinked tetrapeptide (A2pm->D-ala) & tetrapeptide corsslinked tetrapeptide (A2pm->D-ala)) (middle of chain)  (periplasm)
   Genes: k141_21_161 or k141_83_65
   MetaNetX MNXR143207

Subsystem: Murein Biosynthesis